A KEGG organism pathway
Organism: Spirosoma taeanense (Prokaryotes > Bacteria > Bacteroidota > Spirosoma)
Derived from the reference map by orthology, which does not show that the pathway is active here.
Only part of this genome's gene assignments is listed here. (part 2 of 2)

## Reaction sequence 13 (genes listed for only part of it)
7) Precorrin 2 => Sirohydrochlorin. Precorrin 2 + NAD+ <=> Sirohydrochlorin + NADH + H+ (R03947, EC 1.3.1.76). Catalysed by precorrin-2 dehydrogenase: HNV11_15565.
8) Sirohydrochlorin => Siroheme. Reaction R02864.

## Reaction sequence 14
1) L-Glutamine => Carbamoyl phosphate. 2 ATP + L-Glutamine + HCO3- + H2O <=> 2 ADP + Orthophosphate + L-Glutamate + Carbamoyl phosphate (R00575, EC 6.3.5.5). Catalysed by carbamoyl-phosphate synthase large subunit: carB (HNV11_01470); carbamoyl-phosphate synthase small subunit: carA (HNV11_00490).
2) Carbamoyl phosphate => N-Carbamoyl-L-aspartate. Carbamoyl phosphate + L-Aspartate <=> Orthophosphate + N-Carbamoyl-L-aspartate (R01397, EC 2.1.3.2). Catalysed by aspartate carbamoyltransferase catalytic subunit: HNV11_04695.
3) N-Carbamoyl-L-aspartate => (S)-Dihydroorotate. (S)-Dihydroorotate + H2O <=> N-Carbamoyl-L-aspartate (R01993, EC 3.5.2.3). Catalysed by dihydroorotase: HNV11_02935, HNV11_11780, HNV11_11800, HNV11_22155.
4) (S)-Dihydroorotate => Orotate. (S)-Dihydroorotate + Quinone <=> Orotate + Hydroquinone (R01868, EC 1.3.5.2). Catalysed by dihydroorotate dehydrogenase: HNV11_00680.
5) Orotate + 5-Phospho-alpha-D-ribose 1-diphosphate => Orotidine 5'-phosphate. Orotidine 5'-phosphate + Diphosphate <=> Orotate + 5-Phospho-alpha-D-ribose 1-diphosphate (R01870, EC 2.4.2.10). Catalysed by orotate phosphoribosyltransferase: HNV11_08085.
6) Orotidine 5'-phosphate => UMP. Orotidine 5'-phosphate <=> UMP + CO2 (R00965, EC 4.1.1.23). Catalysed by orotidine-5'-phosphate decarboxylase: pyrF (HNV11_05405).

## Reaction sequence 15 (genes listed for only part of it)
1) Malonyl-[acyl-carrier protein] => Malonyl-[acp] methyl ester. Reaction R09543.
2) Malonyl-[acp] methyl ester => 3-Ketoglutaryl-[acp] methyl ester. Malonyl-[acp] methyl ester + Malonyl-[acyl-carrier protein] <=> 3-Ketoglutaryl-[acp] methyl ester + CO2 + Acyl-carrier protein (R10115, EC 2.3.1.179). Catalysed by 3-oxoacyl-[acyl-carrier-protein] synthase II: fabF (HNV11_00015).
3) 3-Ketoglutaryl-[acp] methyl ester => 3-Hydroxyglutaryl-[acp] methyl ester. 3-Ketoglutaryl-[acp] methyl ester + NADPH + H+ <=> 3-Hydroxyglutaryl-[acp] methyl ester + NADP+ (R10116, EC 1.1.1.100). Catalysed by 3-oxoacyl-[acyl-carrier protein] reductase: HNV11_00990, HNV11_02565, fabG (HNV11_15455).
4) 3-Hydroxyglutaryl-[acp] methyl ester => Enoylglutaryl-[acp] methyl ester. Reaction R10117.
5) Enoylglutaryl-[acp] methyl ester => Glutaryl-[acp] methyl ester. Enoylglutaryl-[acp] methyl ester + NADPH + H+ <=> Glutaryl-[acp] methyl ester + NADP+ (R10118, EC 1.3.1.10). Catalysed by enoyl-[acyl-carrier protein] reductase I: HNV11_22585.
6) Glutaryl-[acp] methyl ester => 3-Ketopimeloyl-[acp] methyl ester. Glutaryl-[acp] methyl ester + Malonyl-[acyl-carrier protein] <=> 3-Ketopimeloyl-[acp] methyl ester + CO2 + Acyl-carrier protein (R10119, EC 2.3.1.179). Catalysed by 3-oxoacyl-[acyl-carrier-protein] synthase II: fabF.
7) 3-Ketopimeloyl-[acp] methyl ester => 3-Hydroxypimeloyl-[acp] methyl ester. 3-Ketopimeloyl-[acp] methyl ester + NADPH + H+ <=> 3-Hydroxypimeloyl-[acp] methyl ester + NADP+ (R10120, EC 1.1.1.100). Catalysed by 3-oxoacyl-[acyl-carrier protein] reductase: HNV11_00990, HNV11_02565, fabG.
8) 3-Hydroxypimeloyl-[acp] methyl ester => Enoylpimeloyl-[acp] methyl ester. Reaction R10121.
9) Enoylpimeloyl-[acp] methyl ester => Pimeloyl-[acyl-carrier protein] methyl ester. Enoylpimeloyl-[acp] methyl ester + NADPH + H+ <=> Pimeloyl-[acyl-carrier protein] methyl ester + NADP+ (R10122, EC 1.3.1.10). Catalysed by enoyl-[acyl-carrier protein] reductase I: HNV11_22585.
10) Pimeloyl-[acyl-carrier protein] methyl ester => Pimeloyl-[acyl-carrier protein]. Reaction R09725.

## Reaction sequence 16 (genes listed for only part of it)
1) L-Tryptophan => L-Formylkynurenine. L-Tryptophan + Oxygen <=> L-Formylkynurenine (R00678, EC 1.13.11.11). Catalysed by tryptophan 2,3-dioxygenase: HNV11_17465.
2) L-Formylkynurenine => L-Kynurenine. Reaction R01959.
3) L-Kynurenine => 3-Hydroxy-L-kynurenine. Reaction R01960.
4) 3-Hydroxy-L-kynurenine => 3-Hydroxyanthranilate. 3-Hydroxy-L-kynurenine + H2O <=> 3-Hydroxyanthranilate + L-Alanine (R02668, EC 3.7.1.3). Catalysed by kynureninase: kynU (HNV11_14230).
5) 3-Hydroxyanthranilate => 2-Amino-3-carboxymuconate semialdehyde. Reaction R02665.
6) 2-Amino-3-carboxymuconate semialdehyde => Quinolinate. Quinolinate + H2O <=> 2-Amino-3-carboxymuconate semialdehyde (R04293). Non-enzymatic.
7) Quinolinate => Nicotinate D-ribonucleotide. Reaction R03348 (nadC), as in step 3 of reaction sequence 4.
8) Nicotinate D-ribonucleotide => Deamino-NAD+. Reaction R03005 (HNV11_22960), as in step 4 of reaction sequence 4.
9) Deamino-NAD+ => NAD+. Reaction R00257 (nadE), as in step 5 of reaction sequence 4.

## Reaction sequence 17 (genes listed for only part of it)
1) L-Valine <=> 3-Methyl-2-oxobutanoic acid. L-Valine + 2-Oxoglutarate <=> 3-Methyl-2-oxobutanoic acid + L-Glutamate (R01214, EC 2.6.1.42). Catalysed by branched-chain amino acid aminotransferase: HNV11_16925, HNV11_22605.
2) 3-Methyl-2-oxobutanoic acid => 2-Dehydropantoate. 5,10-Methylenetetrahydrofolate + 3-Methyl-2-oxobutanoic acid + H2O <=> Tetrahydrofolate + 2-Dehydropantoate (R01226, EC 2.1.2.11). Catalysed by 3-methyl-2-oxobutanoate hydroxymethyltransferase: panB (HNV11_01105).
3) 2-Dehydropantoate => (R)-Pantoate. Reaction R02472.
4) New starting compound: L-Aspartate => beta-Alanine. L-Aspartate <=> beta-Alanine + CO2 (R00489, EC 4.1.1.11). Catalysed by aspartate 1-decarboxylase: HNV11_05450.
5) (R)-Pantoate + beta-Alanine => Pantothenate. ATP + (R)-Pantoate + beta-Alanine <=> AMP + Diphosphate + Pantothenate (R02473, EC 6.3.2.1). Catalysed by pantoate--beta-alanine ligase: HNV11_04285.

## Reaction sequence 18 (genes listed for only part of it)
1) Tetrahydrofolate => 5,10-Methylenetetrahydrofolate. 5,10-Methylenetetrahydrofolate + Glycine + H2O <=> Tetrahydrofolate + L-Serine (R00945, EC 2.1.2.1). Catalysed by glycine hydroxymethyltransferase: HNV11_20465.
2) 5,10-Methylenetetrahydrofolate <=> 5,10-Methenyltetrahydrofolate. 5,10-Methylenetetrahydrofolate + NADP+ <=> 5,10-Methenyltetrahydrofolate + NADPH (R01220, EC 1.5.1.5). Catalysed by methylenetetrahydrofolate dehydrogenase (NADP+) / methenyltetrahydrofolate cyclohydrolase: HNV11_14190.
3) 5,10-Methenyltetrahydrofolate <=> 10-Formyltetrahydrofolate. 5,10-Methenyltetrahydrofolate + H2O <=> 10-Formyltetrahydrofolate + H+ (R01655, EC 3.5.4.9). Catalysed by methylenetetrahydrofolate dehydrogenase (NADP+) / methenyltetrahydrofolate cyclohydrolase: HNV11_14190.
4) 10-Formyltetrahydrofolate => Tetrahydrofolate. Reaction R00943.

## Reaction sequence 19 (genes listed for only part of it)
1) Glycine + NAD+ => ADP-5-ethyl-4-methylthiazole-2-carboxylate. Reaction R12026.
2) ADP-5-ethyl-4-methylthiazole-2-carboxylate => 2-(2-Carboxy-4-methylthiazol-5-yl)ethyl phosphate. Reaction R10711.
3) New starting compound: Aminoimidazole ribotide => 4-Amino-2-methyl-5-(phosphooxymethyl)pyrimidine. Reaction R03472.
4) 4-Amino-2-methyl-5-(phosphooxymethyl)pyrimidine => 4-Amino-5-hydroxymethyl-2-methylpyrimidine diphosphate. ATP + 4-Amino-2-methyl-5-(phosphooxymethyl)pyrimidine <=> ADP + 4-Amino-5-hydroxymethyl-2-methylpyrimidine diphosphate (R04509, EC 2.7.4.7). Catalysed by hydroxymethylpyrimidine/phosphomethylpyrimidine kinase: thiD (HNV11_01775).
5) 4-Amino-5-hydroxymethyl-2-methylpyrimidine diphosphate + 2-(2-Carboxy-4-methylthiazol-5-yl)ethyl phosphate => Thiamin monophosphate. 4-Amino-5-hydroxymethyl-2-methylpyrimidine diphosphate + 2-(2-Carboxy-4-methylthiazol-5-yl)ethyl phosphate <=> Thiamin monophosphate + Diphosphate + CO2 (R10712, EC 2.5.1.3). Catalysed by thiamine-phosphate pyrophosphorylase: thiE (HNV11_01785).
6) Thiamin monophosphate => Thiamin diphosphate. ATP + Thiamin monophosphate <=> ADP + Thiamin diphosphate (R00617, EC 2.7.4.16). Catalysed by thiamine-monophosphate kinase: thiL (HNV11_22335).

## Further reactions
  2-Polyprenyl-6-hydroxyphenol => 2-Polyprenyl-6-methoxyphenol. 2-Polyprenyl-6-hydroxyphenol + S-Adenosyl-L-methionine <=> 2-Polyprenyl-6-methoxyphenol + S-Adenosyl-L-homocysteine (R08769, EC 2.1.1.222). Catalysed by 2-polyprenyl-6-hydroxyphenyl methylase / 3-demethylubiquinone-9 3-methyltransferase: ubiG (HNV11_19625).
  2-Methoxy-6-all-trans-polyprenyl-1,4-benzoquinol => 5-Methoxy-2-methyl-3-(all-trans-polyprenyl)benzene-1,4-diol. S-Adenosyl-L-methionine + 2-Methoxy-6-all-trans-polyprenyl-1,4-benzoquinol <=> S-Adenosyl-L-homocysteine + 5-Methoxy-2-methyl-3-(all-trans-polyprenyl)benzene-1,4-diol (R09737, EC 2.1.1.201). Catalysed by demethylmenaquinone methyltransferase / 2-methoxy-6-polyprenyl-1,4-benzoquinol methylase: ubiE.
  3-Demethylubiquinol => Ubiquinol. S-Adenosyl-L-methionine + 3-Demethylubiquinol <=> S-Adenosyl-L-homocysteine + Ubiquinol (R12657, EC 2.1.1.64). Catalysed by 2-polyprenyl-6-hydroxyphenyl methylase / 3-demethylubiquinone-9 3-methyltransferase: ubiG.
  Cob(II)yrinate a,c diamide => Adenosyl cobyrinate a,c diamide. 2 ATP + 2 Cob(II)yrinate a,c diamide + [Reduced NADPH---hemoprotein reductase] <=> 2 Triphosphate + 2 Adenosyl cobyrinate a,c diamide + [Oxidized NADPH---hemoprotein reductase] (R12184, EC 2.5.1.17). Catalysed by cob(I)alamin adenosyltransferase: HNV11_16920.
  Dimethylbenzimidazole => N1-(5-Phospho-alpha-D-ribosyl)-5,6-dimethylbenzimidazole. Nicotinate D-ribonucleotide + Dimethylbenzimidazole <=> Nicotinate + N1-(5-Phospho-alpha-D-ribosyl)-5,6-dimethylbenzimidazole + H+ (R04148, EC 2.4.2.21). Catalysed by nicotinate-nucleotide--dimethylbenzimidazole phosphoribosyltransferase: cobT (HNV11_08355).
  N1-(5-Phospho-alpha-D-ribosyl)-5,6-dimethylbenzimidazole => alpha-Ribazole. N1-(5-Phospho-alpha-D-ribosyl)-5,6-dimethylbenzimidazole + H2O <=> alpha-Ribazole + Orthophosphate (R04594, EC 3.1.3.73). Catalysed by alpha-ribazole phosphatase: HNV11_08345.
  Adenosine-GDP-cobinamide + alpha-Ribazole => Cobamide coenzyme. Cobamide coenzyme + GMP <=> Adenosine-GDP-cobinamide + alpha-Ribazole (R05223, EC 2.7.8.26). Catalysed by adenosylcobinamide-GDP ribazoletransferase: HNV11_08350.
  Glycine => Iminoglycine. Glycine + Oxygen <=> Iminoglycine + Hydrogen peroxide (R07463, EC 1.4.3.19). Catalysed by glycine oxidase: HNV11_19095.
  D-Fructose 6-phosphate => D-Mannose 6-phosphate. D-Mannose 6-phosphate <=> D-Fructose 6-phosphate (R00772, EC 5.3.1.8). Catalysed by mannose-6-phosphate isomerase: HNV11_05335.
  GDP-mannose <=> GDP-L-galactose (R00889, EC 5.1.3.18). Catalysed by GDP-D-mannose 3', 5'-epimerase: HNV11_03470.
  D-Glucose 1-phosphate => UDP-glucose. UTP + D-Glucose 1-phosphate <=> Diphosphate + UDP-glucose (R00289, EC 2.7.7.9). Catalysed by UTP--glucose-1-phosphate uridylyltransferase: galU (HNV11_01640).
  UDP-glucose => UDP-glucuronate. UDP-glucose + H2O + 2 NAD+ <=> UDP-glucuronate + 2 NADH + 2 H+ (R00286, EC 1.1.1.22). Catalysed by UDPglucose 6-dehydrogenase: HNV11_18980.
  L-Gulonate => L-Gulono-1,4-lactone. L-Gulono-1,4-lactone + H2O <=> L-Gulonate (R02933, EC 3.1.1.17). Catalysed by gluconolactonase: HNV11_05725, HNV11_14670, HNV11_22735.
  2-Oxo-3-hydroxy-4-phosphobutanoate <=> O-Phospho-4-hydroxy-L-threonine. O-Phospho-4-hydroxy-L-threonine + 2-Oxoglutarate <=> 2-Oxo-3-hydroxy-4-phosphobutanoate + L-Glutamate (R05085, EC 2.6.1.52). Catalysed by phosphoserine aminotransferase: HNV11_07835, HNV11_17010.
  3-Amino-2-oxopropyl phosphate => Pyridoxine phosphate. 3-Amino-2-oxopropyl phosphate + 1-Deoxy-D-xylulose 5-phosphate <=> Pyridoxine phosphate + Orthophosphate + 2 H2O (R05838, EC 2.6.99.2). Catalysed by pyridoxine 5-phosphate synthase: HNV11_20515.
  Pyridoxine phosphate => Pyridoxal phosphate. Pyridoxine phosphate + Oxygen <=> Hydrogen peroxide + Pyridoxal phosphate (R00278, EC 1.4.3.5). Catalysed by pyridoxamine 5'-phosphate oxidase: pdxH (HNV11_09035), HNV11_14165.
  Thiamine => Thiamin diphosphate. ATP + Thiamine <=> AMP + Thiamin diphosphate (R00619, EC 2.7.6.2). Catalysed by thiamine pyrophosphokinase: HNV11_08295.
  Phosphoenolpyruvate => (2R)-O-Phospho-3-sulfolactate. (2R)-O-Phospho-3-sulfolactate <=> Sulfite + Phosphoenolpyruvate (R07476, EC 4.4.1.19). Catalysed by phosphosulfolactate synthase: HNV11_10215.
  (2R)-O-Phospho-3-sulfolactate => (2R)-3-Sulfolactate. (2R)-O-Phospho-3-sulfolactate + H2O <=> (2R)-3-Sulfolactate + Orthophosphate (R05789, EC 3.1.3.71). Catalysed by 2-phosphosulfolactate phosphatase: HNV11_03135.
  3-Aminopropanal => beta-Alanine. 3-Aminopropanal + NAD+ + H2O <=> beta-Alanine + NADH + H+ (R00904, EC 1.2.1.3). Catalysed by aldehyde dehydrogenase (NAD+): HNV11_13980.
  8-Amino-7-(carboxyamino)nonanoate => Dethiobiotin. 8-Amino-7-(carboxyamino)nonanoate + ATP <=> Dethiobiotin + ADP + Orthophosphate (R12934, EC 6.3.3.3). Catalysed by dethiobiotin synthetase: bioD.
  Chorismate => 4-Amino-4-deoxychorismate. Chorismate + L-Glutamine <=> 4-Amino-4-deoxychorismate + L-Glutamate (R01716, EC 2.6.1.85). Catalysed by para-aminobenzoate synthetase component I: pabB (HNV11_18890).
  4-Amino-4-deoxychorismate => 4-Aminobenzoate. 4-Amino-4-deoxychorismate <=> 4-Aminobenzoate + Pyruvate (R05553, EC 4.1.3.38). Catalysed by 4-amino-4-deoxychorismate lyase: HNV11_05065.
  Heme => Heme O. Heme + H2O + trans,trans-Farnesyl diphosphate <=> Heme O + Diphosphate (R07411, EC 2.5.1.141). Catalysed by heme o synthase: cyoE (HNV11_21950).
  Heme O => Heme A. Heme O + H2O + 2 Acceptor <=> Heme A + 2 Reduced acceptor (R07412, EC 1.17.99.9). Catalysed by heme a synthase: HNV11_21955.
  GTP => 7,8-Dihydroneopterin 3'-triphosphate. GTP + H2O <=> 7,8-Dihydroneopterin 3'-triphosphate + Formate (R00424, EC 3.5.4.16). Catalysed by GTP cyclohydrolase IA: folE.
  7,8-Dihydroneopterin 3'-triphosphate => 6-Pyruvoyltetrahydropterin. 7,8-Dihydroneopterin 3'-triphosphate <=> 6-Pyruvoyltetrahydropterin + Triphosphate (R04286, EC 4.2.3.12). Catalysed by 6-pyruvoyltetrahydropterin/6-carboxytetrahydropterin synthase: HNV11_13140, HNV11_18915.
  4-Methyl-5-(2-phosphooxyethyl)thiazole + 4-Amino-5-hydroxymethyl-2-methylpyrimidine diphosphate => Thiamin monophosphate. 4-Amino-5-hydroxymethyl-2-methylpyrimidine diphosphate + 4-Methyl-5-(2-phosphooxyethyl)thiazole <=> Diphosphate + Thiamin monophosphate (R03223, EC 2.5.1.3). Catalysed by thiamine-phosphate pyrophosphorylase: thiE.
  NAD+ => NADP+. ATP + NAD+ <=> ADP + NADP+ (R00104, EC 2.7.1.23). Catalysed by NAD+ kinase: HNV11_07220.
  Dihydrofolate <=> Folate. Dihydrofolate + NAD+ <=> Folate + NADH + H+ (R02235, EC 1.5.1.3). Catalysed by dihydrofolate reductase: HNV11_05110.
  Folate => Tetrahydrofolate. Tetrahydrofolate + 2 NAD+ <=> Folate + 2 NADH + 2 H+ (R00937, EC 1.5.1.3). Catalysed by dihydrofolate reductase: HNV11_05110.
  Tetrahydrofolate <=> THF-L-glutamate. ATP + Tetrahydrofolate + L-Glutamate <=> ADP + Orthophosphate + THF-L-glutamate (R00942, EC 6.3.2.17). Catalysed by dihydrofolate synthase / folylpolyglutamate synthase: HNV11_12060.
  Folate => Tetrahydrofolate. Tetrahydrofolate + 2 NADP+ <=> Folate + 2 NADPH + 2 H+ (R00940, EC 1.5.1.3). Catalysed by dihydrofolate reductase: HNV11_05110.
  Dihydrofolate <=> Folate. Dihydrofolate + NADP+ <=> Folate + NADPH + H+ (R02236, EC 1.5.1.3). Catalysed by dihydrofolate reductase: HNV11_05110.
  UDP-glucuronate <=> UDP-D-galacturonate (R01385, EC 5.1.3.6). Catalysed by UDP-glucuronate 4-epimerase: HNV11_03445.
  Thiamine => 5-(2-Hydroxyethyl)-4-methylthiazole + 4-Amino-5-hydroxymethyl-2-methylpyrimidine. Thiamine + H2O <=> 4-Amino-5-hydroxymethyl-2-methylpyrimidine + 5-(2-Hydroxyethyl)-4-methylthiazole + H+ (R02133, EC 3.5.99.2). Catalysed by thiaminase (transcriptional activator TenA): tenA (HNV11_01770).
  4-Amino-5-hydroxymethyl-2-methylpyrimidine => 4-Amino-2-methyl-5-(phosphooxymethyl)pyrimidine. ATP + 4-Amino-5-hydroxymethyl-2-methylpyrimidine <=> ADP + 4-Amino-2-methyl-5-(phosphooxymethyl)pyrimidine (R03471, EC 2.7.1.49). Catalysed by hydroxymethylpyrimidine/phosphomethylpyrimidine kinase: thiD.
  5-(2-Hydroxyethyl)-4-methylthiazole => 4-Methyl-5-(2-phosphooxyethyl)thiazole. ATP + 5-(2-Hydroxyethyl)-4-methylthiazole <=> ADP + 4-Methyl-5-(2-phosphooxyethyl)thiazole (R04448, EC 2.7.1.50). Catalysed by hydroxyethylthiazole kinase: thiM (HNV11_01790).
  Enzyme N6-(dihydrolipoyl)lysine <=> Enzyme N6-(lipoyl)lysine. Enzyme N6-(dihydrolipoyl)lysine + NAD+ <=> Enzyme N6-(lipoyl)lysine + NADH + H+ (R07618, EC 1.8.1.4). Catalysed by dihydrolipoyl dehydrogenase: lpdA (HNV11_03360), lpdA (HNV11_21285).
  L-Methionine => S-Adenosyl-L-methionine. Orthophosphate + Diphosphate + S-Adenosyl-L-methionine <=> ATP + L-Methionine + H2O (R00177, EC 2.5.1.6). Catalysed by S-adenosylmethionine synthetase: HNV11_03425.
  Nicotinamide => Nicotinate. Nicotinamide + H2O <=> Nicotinate + Ammonia (R01268, EC 3.5.1.19). Catalysed by nicotinamidase/pyrazinamidase: HNV11_18720, HNV11_21635.
  Nicotinate => Nicotinate D-ribonucleotide. Nicotinate D-ribonucleotide + Diphosphate + ADP + Orthophosphate <=> Nicotinate + 5-Phospho-alpha-D-ribose 1-diphosphate + ATP + H2O + H+ (R01724, EC 6.3.4.21). Catalysed by nicotinate phosphoribosyltransferase: HNV11_07455.
  Cob(I)alamin => Cobamide coenzyme. ATP + Cob(I)alamin <=> Triphosphate + Cobamide coenzyme (R01492, EC 2.5.1.17). Catalysed by cob(I)alamin adenosyltransferase: HNV11_16920.
  3-(4-Hydroxyphenyl)pyruvate => Homogentisate. 3-(4-Hydroxyphenyl)pyruvate + Oxygen <=> Homogentisate + CO2 (R02521, EC 1.13.11.27). Catalysed by 4-hydroxyphenylpyruvate dioxygenase: hppD (HNV11_19370).
  L-Cysteine => [Enzyme]-S-sulfanylcysteine. [Enzyme]-cysteine + L-Cysteine <=> [Enzyme]-S-sulfanylcysteine + L-Alanine (R07460, EC 2.8.1.7). Catalysed by cysteine desulfurase: HNV11_05505, HNV11_09465.
  7,8-Dihydrobiopterin => Tetrahydrobiopterin. Tetrahydrobiopterin + NADP+ <=> 7,8-Dihydrobiopterin + NADPH + H+ (R11765, EC 1.5.1.3). Catalysed by dihydrofolate reductase: HNV11_05110.
  THF-polyglutamate <=> THF-polyglutamate. ATP + THF-polyglutamate(n) + L-Glutamate <=> ADP + Orthophosphate + THF-polyglutamate(n+1) (R04241, EC 6.3.2.17). Catalysed by dihydrofolate synthase / folylpolyglutamate synthase: HNV11_12060.

Name of this pathway: Biosynthesis of cofactors - Spirosoma taeanense
KEGG pathway stae01240

## Modules complete in this genome
  Tetrahydrofolate biosynthesis, GTP => THF (M00126)
  Adenine ribonucleotide biosynthesis, IMP => ADP,ATP (M00049)
  Pyrimidine ribonucleotide biosynthesis, UMP => UDP/UTP,CDP/CTP (M00052)
  NAD biosynthesis, aspartate => quinolinate => NAD (M00115)
  Coenzyme A biosynthesis, pantothenate => CoA (M00120)
  Heme biosynthesis, plants and bacteria, glutamate => heme (M00121)
  Biotin biosynthesis, pimeloyl-ACP/CoA => biotin (M00123)
  Lipoic acid biosynthesis, plants and bacteria, octanoyl-ACP => dihydrolipoyl-E2/H (M00881)
  Molybdenum cofactor biosynthesis, GTP => molybdenum cofactor (M00880)
